Cardiolipin Biosynthesis CL(a-15:0/a-17:0/i-17:0/19:0) (SMP0546430)

Organism: Bos taurus
Category: Metabolite Pathway / Metabolic
Propagated by homology from SMP0366755

Reactions among these elements
1. Dihydroxyacetone phosphate + NADH => Glycerol 3-phosphate + NAD; catalyst: Glycerol-3-phosphate dehydrogenase [NAD(+)], cytoplasmic (GPD1)

Proteins
Glycerol-3-phosphate dehydrogenase [NAD(+)], cytoplasmic (GPD1, Q5EA88); Glycerol-3-phosphate dehydrogenase [NAD(+)], cytoplasmic (GPD1, Q2HJE6); Phosphatidate cytidylyltransferase 2 (CDS2, A0JNC1); CDP-diacylglycerol--glycerol-3-phosphate 3-phosphatidyltransferase, mitochondrial (PGS1, Q2KJ28); Glycerol-3-phosphate acyltransferase; 1-Acyl-sn-glycerol-3-phosphate acyltransferase epsilon; Phosphatidylglycerophosphatase and protein-tyrosine phosphatase 1; Cardiolipin synthase

Genes in the diagram
GPAM, AGPAT4, PTPMT1, CRLS1

Metabolites
Anteisoheptadecanoyl-CoA; Anteisopentadecanoyl-CoA; CDP-DG(a-15:0/a-17:0); Coenzyme A; Cytidine monophosphate; Cytidine triphosphate; Dihydroxyacetone phosphate; Glycerol 3-phosphate; Hydrogen Ion; NAD; NADH; PG(16:0/16:0); Phosphate; Pyrophosphate; Water

Description
Cardiolipin (CL) is an important component of the inner mitochondrial membrane where it constitutes about 20% of the total lipid composition. It is essential for the optimal function of numerous enzymes that are involved in mitochondrial energy metabolism (Wikipedia). Cardiolipin biosynthesis occurs mainly in the mitochondria, but there also exists an alternative synthesis route for CDP-diacylglycerol that takes place in the endoplasmic reticulum. This second route may supplement this pathway. All membrane-localized enzymes are coloured dark green in the image. First, dihydroxyacetone phosphate (or glycerone phosphate) from glycolysis is used by the cytosolic enzyme glycerol-3-phosphate dehydrogenase [NAD(+)] to synthesize sn-glycerol 3-phosphate. Second, the mitochondrial outer membrane enzyme glycerol-3-phosphate acyltransferase esterifies an acyl-group to the sn-1 position of sn-glycerol 3-phosphate to form 1-acyl-sn-glycerol 3-phosphate (lysophosphatidic acid or LPA). Third, the enzyme 1-acyl-sn-glycerol-3-phosphate acyltransferase converts LPA into phosphatidic acid (PA or 1,2-diacyl-sn-glycerol 3-phosphate) by esterifying an acyl-group to the sn-2 position of the glycerol backbone. PA is then transferred to the inner mitochondrial membrane to continue cardiolipin synthesis. Fourth, magnesium-dependent phosphatidate cytidylyltransferase catalyzes the conversion of PA into CDP-diacylglycerol. Fifth, CDP-diacylglycerol--glycerol-3-phosphate 3-phosphatidyltransferase synthesizes phosphatidylglycerophosphate (PGP). Sixth, phosphatidylglycerophosphatase and protein-tyrosine phosphatase dephosphorylates PGP to form phosphatidylglycerol (PG). Last, cardiolipin synthase catalyzes the synthesis of cardiolipin by transferring a phosphatidyl group from a second CDP-diacylglycerol to PG. It requires a divalent metal cation cofactor.

References
PMID 16305752, PMID 16276094, PMID 19393038